ubiquinol-8 biosynthesis (eukaryotic) in Bacteroides sp. 43_108
Subsystem of 1896974.0 (lanl/friendlyNets), a genome-scale metabolic model of Bacteroides sp. 43_108. It holds 3 reactions.
The model file names no subsystems; reactions are grouped by the subsystem or pathway that their identifiers have in BiGG, VMH, KEGG or MetaCyc, so a group may be only a fragment of its pathway.

1. RXN-9277, EC 1.14.13.-
   NADPH + O2 + H+ + 3-Octaprenyl-4-hydroxybenzoate => 3,4-dihydroxy-5-all-trans-octaprenylbenzoate + H2O + NADP  (cytosol)

2. 3-octaprenyl-4,5-dihydroxybenzoate methyltransferase, EC 2.1.1.114
   S-Adenosyl-L-methionine + 3,4-dihydroxy-5-all-trans-octaprenylbenzoate => S-Adenosyl-homocysteine + H+ + 3-(3,7,11,15,19,23-octamethyltetracosa-2,6,10,14,18,22-hexaenyl) -4-hydroxy-5-methoxy-benzoic acid  (cytosol)

3. RXN-9283, EC 4.1.1.-
   3-(3,7,11,15,19,23-octamethyltetracosa-2,6,10,14,18,22-hexaenyl) -4-hydroxy-5-methoxy-benzoic acid + H+ => CO2 + 2-Octaprenyl-6-methoxyphenol  (cytosol)